Glycerophospholipid metabolism in an organism or community that the file does not name
Subsystem of S35_minglc_871_04-11-2021 (andreas-wagner-uzh/community-assembly-2022), a genome-scale metabolic model of an organism or community that the file does not name. It holds 3 reactions.
The model file names no subsystems; reactions are grouped by the subsystem or pathway that their identifiers have in BiGG, VMH, KEGG or MetaCyc, so a group may be only a fragment of its pathway.

reaction | equation | compartment | EC | gene rule | PMID
R06870: Phosphoethanolamine phosphohydrolase | H2O + Phosphoethanolamine → Phosphate + etha | cytosol | - | - | -
R06868: S-Adenosyl-L-methionine:methylethanolamine phosphate | S-Adenosyl-L-methionine + N-Methylethanolamine phosphate → S-Adenosyl-homocysteine + Phosphodimethylethanolamine | cytosol | - | - | -
R06869: S-Adenosyl-L-methionine:phosphodimethylethanolamine | S-Adenosyl-L-methionine + H+ + Phosphodimethylethanolamine → S-Adenosyl-homocysteine + Phosphocholine | cytosol | - | - | -